Glycine and Serine Metabolism in Escherichia coli str. K-12 substr. MG1655
Subsystem of tutorialUniversalDb (SBRG/MetPath), a genome-scale metabolic model of Escherichia coli str. K-12 substr. MG1655. It holds 14 reactions and 15 genes.

1. D-serine dehydrogenase
   NADP+ + D-Serine <-> 2-Aminomalonate semialdehyde + H+ + NADPH  (cytosol)
   Genes: ydfG [b1539]

2. L-serine dehydrogenase, EC 1.1.1.276
   NADP+ + L-Serine <-> 2-Aminomalonate semialdehyde + H+ + NADPH  (cytosol)
   Genes: ydfG [b1539]

3. Glycerate kinase, EC 2.7.1.165, 2.7.1.31
   ATP + (R)-Glycerate -> D-Glycerate 2-phosphate + ADP + H+  (cytosol)
   Genes: garK [b3124]

4. N-methyltryptophan oxidase, EC 1.5.3.2
   N-Methyltryptophan + H2O + O2 -> Formaldehyde + Hydrogen peroxide + L-Tryptophan  (cytosol)
   Genes: solA [b1059]

5. Phosphoglycerate dehydrogenase, EC 1.1.1.95
   3-Phospho-D-glycerate + NAD+ -> 3-Phosphohydroxypyruvate + H+ + NADH  (cytosol)
   Genes: serA [b2913]

6. Phosphoserine transaminase, EC 2.6.1.52
   3-Phosphohydroxypyruvate + L-Glutamate -> 2-Oxoglutarate + O-Phospho-L-serine  (cytosol)
   Genes: serC [b0907]

7. Phosphoserine phosphatase (L-serine), EC 3.1.3.3
   H2O + O-Phospho-L-serine -> Phosphate + L-Serine  (cytosol)
   Genes: serB [b4388]

8. Glycine hydroxymethyltransferase, reversible, EC 2.1.2.1
   L-Serine + 5,6,7,8-Tetrahydrofolate <-> Glycine + H2O + 5,10-Methylenetetrahydrofolate  (cytosol)
   Genes: glyA [b2551]

9. Glycine C-acetyltransferase, EC 2.3.1.29, 2.3.1.37
   Acetyl-CoA + Glycine <-> L-2-Amino-3-oxobutanoate + CoA  (cytosol)
   Genes: kbl [b3617]

10. L-serine deaminase, EC 4.3.1.15, 4.3.1.17, 4.3.1.19
   L-Serine -> Ammonium + Pyruvate  (cytosol)
   Genes: tdcG [b4471] or sdaA [b1814] or sdaB [b2797] or tnaA [b3708]

11. Phospho-L-serine phosphatase (periplasmic), EC 3.1.3.3
   H2O + O-Phospho-L-serine -> Phosphate + L-Serine  (periplasm)
   Genes: aphA [b4055]

12. Sarcosine oxidase, EC 1.5.3.1
   H2O + O2 + Sarcosine -> Formaldehyde + Glycine + Hydrogen peroxide  (cytosol)
   Genes: solA [b1059]

13. D-serine deaminase, EC 4.3.1.18
   D-Serine -> Ammonium + Pyruvate  (cytosol)
   Genes: dsdA [b2366]

14. L-threonine dehydrogenase, EC 1.1.1.103
   NAD+ + L-Threonine -> L-2-Amino-3-oxobutanoate + H+ + NADH  (cytosol)
   Genes: tdh [b3616]

Genes: ydfG, glyA, kbl, garK, solA, serA, serC, serB, aphA, dsdA, tdcG, sdaA, sdaB, tnaA, tdh